S1SBMLmodel (Ilchaffurin/Cobrapy_analysis_internship): Mitochondrial transport - diffusion / artificial
Organism: Homo sapiens
11 reactions.

reaction | equation | compartment | EC | gene rule | PMID
CO2tm: CO2tm CO2 transport (diffusion), mitochondrial | CO2 [cytosol] <-> CO2 [mitochondrion] | several | - | - | -
H2Otm: H2Otm H2O transport, mitochondrial | H2O [cytosol] <-> H2O [mitochondrion] | several | - | - | -
O2tm: O2tm O2 transport (diffusion) | Oxygen [cytosol] <-> Oxygen [mitochondrion] | several | - | - | -
GLYCtm: GLYCtm glycerol transport | Glycerol [cytosol] <-> Glycerol [mitochondrion] | several | - | - | -
CYANtm: CYANtm Cyanide transport via diffusion | Cyanide ion [cytosol] <-> Cyanide ion [mitochondrion] | several | - | - | -
TCYNTtmB_MitoCore: TCYNTtmB MitoCore Thiocyanate transport via diffusion (mitochondrial) | Thiocyanate [mitochondrion] + 0.82 Proton Motive Force [cytosol] <-> Thiocyanate [cytosol] + 0.82 Proton Motive Force [mitochondrion] | several | - | - | -
PCREATtmdiffirB_MitoCore: PCREATtmdiffirB MitoCore Phosphocreatine transport to/from mitochondria | Phosphocreatine [mitochondrion] + 0.82 Proton Motive Force [cytosol] <-> Phosphocreatine [cytosol] + 0.82 Proton Motive Force [mitochondrion] | several | - | - | -
r0838B_MitoCore: r0838B MitoCore Ammonia free diffusion | Ammonia [cytosol] + 0.82 Proton Motive Force [cytosol] <-> Ammonia [mitochondrion] + 0.82 Proton Motive Force [mitochondrion] | several | - | - | -
CREATtmdiffir: CREATtmdiffir Creatine transport to/from mitochondria | Creatine [cytosol] <-> Creatine [mitochondrion] | several | - | - | -
r0941: r0941 Bicarbonate diffusion | HCO3- [cytosol] <-> HCO3- [mitochondrion] | several | - | - | -
Biomasst_MitoCore: Biomasst MitoCore Biomass pseudo transport | Biomass [cytosol] <-> Biomass [mitochondrion] | several | - | - | -